AGORA 1.03 Citrobacter amalonaticus Y19: Thiamine metabolism
Organism: Citrobacter amalonaticus Y19
11 reactions and 11 genes.

1. 4-amino-5-hydroxymethyl-2-methylpyrimidine synthetase (AHMMPS)
   5-amino-1-(5-phospho-D-ribosyl)imidazole + Water → 4-Amino-5-hydroxymethyl-2-methylpyrimidine + glycolaldehyde + 0.5 O2 + hydrogenphosphate  (cytosol)
   Genes: g.240294.CDS.4226

2. hydroxymethylpyrimidine kinase (ATP) (HMPK1), EC 2.7.1.49
   4-Amino-5-hydroxymethyl-2-methylpyrimidine + ATP → 4-Amino-2-methyl-5-phosphomethylpyrimidine + ADP + proton  (cytosol)
   Genes: g.240294.CDS.2626

3. phosphomethylpyrimidine kinase (PMPK), EC 2.7.4.7
   4-Amino-2-methyl-5-phosphomethylpyrimidine + ATP → 2-Methyl-4-amino-5-hydroxymethylpyrimidine diphosphate + ADP  (cytosol)
   Genes: g.240294.CDS.2626

4. thiamine-phosphate diphosphorylase (TMPPP), EC 2.5.1.3
   2-Methyl-4-amino-5-hydroxymethylpyrimidine diphosphate + 4-Methyl-5-(2-phosphoethyl)-thiazole + proton → Diphosphate + Thiamin monophosphate  (cytosol)
   Genes: g.240294.CDS.4091

5. thiamine-phosphate kinase (TMPK), EC 2.7.4.16
   ATP + Thiamin monophosphate → ADP + Thiamine diphosphate  (cytosol)
   Genes: g.240294.CDS.3398

6. 4-amino-2-methyl-5-phosphomethylpyrimidine synthetase (AMPMS2)
   5-amino-1-(5-phospho-D-ribosyl)imidazole + Water + Nicotinamide adenine dinucleotide → 4-Amino-2-methyl-5-phosphomethylpyrimidine + 2 Formate + 3 proton + Nicotinamide adenine dinucleotide - reduced  (cytosol)

7. thiazole phosphate synthesis (THZPSN)
   ATP + L-cysteine + 1-deoxy-D-xylulose 5-phosphate + L-tyrosine → 4-Hydroxy-benzyl alcohol + 4-Methyl-5-(2-phosphoethyl)-thiazole + L-alanine + AMP + carbon dioxide + Water + proton + Diphosphate  (cytosol)
   Genes: g.240294.CDS.4798 and g.240294.CDS.4486 and unknown gene and g.240294.CDS.4703 and unknown gene and g.240294.CDS.3477

8. Thiamin Pyrophosphokinase (Ec 2.7.6.2) (TMDPK)
   ATP + Thiamin → AMP + proton + Thiamine diphosphate  (cytosol)

9. thiamine kinase (TMK), EC 2.7.1.89
   ATP + Thiamin → ADP + proton + Thiamin monophosphate  (cytosol)
   Genes: g.240294.CDS.3859

10. thiaminase (TMN), EC 3.5.99.2
   Water + Thiamin → 4-Amino-5-hydroxymethyl-2-methylpyrimidine + 4-Methyl-5-(2-hydroxyethyl)-thiazole + proton  (cytosol)
   Genes: g.240294.CDS.2261

11. hydroxyethylthiazole kinase (HETZK), EC 2.7.1.50
   4-Methyl-5-(2-hydroxyethyl)-thiazole + ATP → 4-Methyl-5-(2-phosphoethyl)-thiazole + ADP + proton  (cytosol)
   Genes: g.240294.CDS.2271

Genes: g.240294.CDS.4226, g.240294.CDS.2271, g.240294.CDS.2626, g.240294.CDS.4798, g.240294.CDS.4486, g.240294.CDS.4703, g.240294.CDS.3477, g.240294.CDS.3859, g.240294.CDS.2261, g.240294.CDS.3398, g.240294.CDS.4091